One subsystem of SRR9222458.asm1 (Gibbons-Lab/2021_microbiome_course_data), a genome-scale metabolic model of an organism or community that the file does not name: 14 reactions and 3 genes.
The model file names no subsystems; reactions are grouped by the subsystem or pathway that their identifiers have in BiGG, VMH, KEGG or MetaCyc, so a group may be only a fragment of its pathway.

1. Ampicilin  transport out via proton antiport TtgABC system  periplasmexternal
   Ampicillin [periplasm] + H+ [periplasm] => Ampicillin [extracellular space] + H+ [cytosol]
   Genes: k141_132_12 or k141_157_43

2. Chloramphenicol extrusion
   Chloramphenicol [cytosol] + H+ [periplasm] => Chloramphenicol [extracellular space] + H+ [cytosol]
   Genes: k141_132_12 or k141_157_43

3. Chloramphenicol extrusion via ABC system
   ATP [cytosol] + Chloramphenicol [cytosol] + H2O [cytosol] => ADP [cytosol] + Chloramphenicol [extracellular space] + H+ [cytosol] + Phosphate [cytosol]
   Genes: k141_163_66

4. Formaldehyde extrusion pump
   Formaldehyde [cytosol] + H+ [periplasm] => Formaldehyde [extracellular space] + H+ [cytosol]
   Genes: k141_132_12

5. Indole transport out via proton antiport  cytosolexternal
   H+ [periplasm] + Indole [cytosol] => H+ [cytosol] + Indole [extracellular space]
   Genes: k141_132_12 or k141_157_43

6. Indole transport out via proton antiport  periplasmexternal
   H+ [periplasm] + Indole [periplasm] => H+ [cytosol] + Indole [extracellular space]
   Genes: k141_132_12 or k141_157_43

7. M xylene  transport out via proton antiport  cytosolexternal
   H+ [periplasm] + M-Xylene [cytosol] => H+ [cytosol] + M-Xylene [extracellular space]
   Genes: k141_132_12 or k141_157_43

8. M xylene transport out via proton antiport  periplasmexternal
   H+ [periplasm] + M-Xylene [periplasm] => H+ [cytosol] + M-Xylene [extracellular space]
   Genes: k141_132_12 or k141_157_43

9. Phenylethanol extrusiont via ABC system
   ATP [cytosol] + H2O [cytosol] + Phenylethyl alcohol [cytosol] => ADP [cytosol] + H+ [cytosol] + Phenylethyl alcohol [extracellular space] + Phosphate [cytosol]
   Genes: k141_163_66

10. P xylene  transport out via proton antiport  cytosolexternal
   H+ [periplasm] + P-methyltoluene [cytosol] => H+ [cytosol] + P-methyltoluene [extracellular space]
   Genes: k141_132_12 or k141_157_43

11. P xylene transport out via proton antiport  periplasmexternal
   H+ [periplasm] + P-methyltoluene [periplasm] => H+ [cytosol] + P-methyltoluene [extracellular space]
   Genes: k141_132_12 or k141_157_43

12. Toluene  transport out via proton antiport  cytosolexternal
   H+ [periplasm] + Toluene [cytosol] => H+ [cytosol] + Toluene [extracellular space]
   Genes: k141_132_12 or k141_157_43

13. Toluene transport out via proton antiport  periplasmexternal
   H+ [periplasm] + Toluene [periplasm] => H+ [cytosol] + Toluene [extracellular space]
   Genes: k141_132_12 or k141_157_43

14. Tetracycline transport via TtgABC  system
   H+ [periplasm] + Tetracycline [cytosol] => H+ [cytosol] + Tetracycline [extracellular space]
   Genes: k141_132_12 or k141_157_43

Subsystem: Transport, solvent extrusion